One subsystem of Polaromonas sp. JS666 SEED model (ModelSEED/ProjectNotebooks), a genome-scale metabolic model of Polaromonas sp. JS666: 8 reactions and 36 genes.

reaction | equation | compartment | EC | gene rule | PMID
L-Isoleucine:2-oxoglutarate aminotransferase | 2-Oxoglutarate + L-Isoleucine <=> L-Glutamate + 3MOP | cytosol | 2.6.1.42 | peg.3431 | -
rxn07434 | TPP + H+ + 3MOP => CO2 + 2-Methyl-1-hydroxybutyl-TPP | cytosol | 1.2.4.4 | peg.3563 and peg.3564 | -
rxn07435 | Lipoamide + 2-Methyl-1-hydroxybutyl-TPP <=> TPP + S-(2-Methylbutanoyl)-dihydrolipoamide-E | cytosol | 1.2.4.4 | peg.3563 and peg.3564 | -
(S)-2-methylbutanoyl-CoA:enzyme N6-(dihydrolipoyl)lysine | Dihydrolipoamide + 2-Methylbutyryl-CoA <=> CoA + S-(2-Methylbutanoyl)-dihydrolipoamide-E | cytosol | 2.3.1.168 | peg.3562 | -
(2S,3S)-3-hydroxy-2-methylbutanoyl-CoA:NAD+ oxidoreductase | NAD + 2-methyl-3-hydroxy-butyryl-CoA <=> NADH + H+ + 2-Methylacetoacetyl-CoA | cytosol | 1.1.1.35 | peg.5548 | -
Propanoyl-CoA:acetyl-CoA C-acyltransferase | Acetyl-CoA + Propionyl-CoA <=> CoA + 2-Methylacetoacetyl-CoA | cytosol | 2.3.1.16 | (peg.170) or (peg.2114) or (peg.2296) or (peg.285) or (peg.3936) | -
(2S,3S)-3-Hydroxy-2-methylbutanoyl-CoA hydro-liase | 2-methyl-3-hydroxy-butyryl-CoA <=> H2O + Tiglyl-CoA | cytosol | 4.2.1.17 | (peg.1406) or (peg.1502) or (peg.2113) or (peg.2275) or (peg.2299) or (peg.286) or (peg.3281) or (peg.3642) or (peg.470) or (peg.471) or (peg.500) or (peg.5549) or (peg.810) or (peg.821) | -
(S)-2-methylbutanoyl-CoA:oxygen 2,3-oxidoreductase | O2 + 2 2-Methylbutyryl-CoA => 2 H2O + 2 Tiglyl-CoA | cytosol | 1.3.99.2 | (peg.1407) or (peg.1490) or (peg.167) or (peg.2115) or (peg.4257) or (peg.4262 and peg.5034 and peg.828) or (peg.809) or (peg.817) or (peg.818) or (peg.820) | -

Genes: peg.3431, peg.5548, peg.170, peg.2114, peg.2296, peg.285, peg.3936, peg.3563, peg.3564, peg.3562, peg.1406, peg.1502, peg.2113, peg.2275, peg.2299, peg.286, peg.3281, peg.3642, peg.470, peg.471, peg.500, peg.5549, peg.810, peg.821, peg.1407, peg.1490, peg.167, peg.2115, peg.4257, peg.4262, peg.5034, peg.828, peg.809, peg.817, peg.818, peg.820

Subsystem: Isoleucine degradation